One subsystem of SRR9205971.asm1 (Gibbons-Lab/2021_microbiome_course_data), a genome-scale metabolic model of an organism or community that the file does not name: 7 reactions and 6 genes.
The model file names no subsystems; reactions are grouped by the subsystem or pathway that their identifiers have in BiGG, VMH, KEGG or MetaCyc, so a group may be only a fragment of its pathway.

1. Deamino-NAD+ nucleotidohydrolase, EC 3.6.1.22, 3.6.1.9
   Deamino-NAD+ + H2O → AMP + 2 H+ + Nicotinate D-ribonucleotide  (cytosol)
   Genes: k141_39_3

2. 5'-nucleotidase, EC 3.1.3.-, 3.1.3.5
   H2O + Nicotinate D-ribonucleotide → Nicotinate D-ribonucleoside + Phosphate  (cytosol)
   Genes: k141_37_6

3. Nicotinate-mononucleotide adenylyltransferase, EC 6.3.5.1
   ATP + Deamino-NAD+ + L-Glutamine + H2O → AMP + L-Glutamate + H+ + Nicotinamide adenine dinucleotide + Diphosphate  (cytosol)
   Genes: k141_12_44 or k141_13_33

4. Nicotinamide ribonucleotide phosphohydrolase, EC 3.1.3.-, 3.1.3.5
   H2O + NMN → Phosphate + N Ribosylnicotinamide  (cytosol)
   Genes: k141_37_6

5. Purine nucleoside phosphorylase, EC 2.4.2.1
   Phosphate + N Ribosylnicotinamide ⇌ H+ + Nicotinamide + Alpha-D-Ribose 1-phosphate  (cytosol)
   Genes: k141_64_23 or k141_73_24

6. NMN synthetase, EC 2.4.2.12
   H+ + Nicotinamide + 5-Phospho-alpha-D-ribose 1-diphosphate → NMN + Diphosphate  (cytosol)

7. Nucleotide phosphatase, EC 2.4.2.1
   H+ + Nicotinate + Alpha-D-Ribose 1-phosphate → Nicotinate D-ribonucleoside + Phosphate  (cytosol)
   Genes: k141_73_24

Genes: k141_39_3, k141_12_44, k141_13_33, k141_37_6, k141_73_24, k141_64_23

Subsystem: NAD Metabolism